AGORA2 Bacteroides cellulosilyticus DSM 14838: Urea cycle
Organism: Bacteroides cellulosilyticus DSM 14838
6 reactions and 5 genes.

1. N-acetylglutamate synthase, EC 2.3.1.1
   Acetyl-CoA + L-glutamate => N-acetyl-L-glutamate(2-) + CoA + H+  (cytosol)
   Genes: 537012.5.1842_3.peg
   MetaNetX MNXR30582

2. Acetylornithine deacetylase, reversible, EC 3.5.1.14, 3.5.1.16
   N(2)-acetyl-L-ornithine + H2O <=> Acetate + Ornithine  (cytosol)
   Genes: 537012.5.1846_8.peg
   MetaNetX MNXR30607

3. ornithine carbamoyltransferase, EC 2.1.3.3
   Carbamoyl phosphate + Ornithine <=> L-citrulline + H+ + phosphate  (cytosol)
   Genes: 537012.5.1006_22.peg
   MetaNetX MNXR51003

4. N-acetyl-g-glutamyl-phosphate reductase, EC 1.2.1.38
   2-acetamido-5-oxopentanoate + NADP+ + phosphate <=> N-acetyl-L-gamma-glutamyl phosphate(3-) + H+ + NADPH  (cytosol)
   Genes: 537012.5.1288_5.peg
   MetaNetX MNXR571

5. Arginase, EC 3.5.3.1
   L-arginine + H2O => Ornithine + Urea  (cytosol)
   Genes: 537012.5.peg.3571
   Rhea 20572; KEGG R00551; MetaNetX MNXR95945

6. L-Glutamate 5-Semialdehyde Dehydratase (Spontaneous)
   L-Glutamate 5-semialdehyde => 1-Pyrroline-5-carboxylate + H2O + H+  (cytosol)
   Rhea 28237; KEGG R03314; MetaNetX MNXR99897